A KEGG organism pathway
Organism: Luteibacter aegosomaticola (Prokaryotes > Bacteria > other Gammaproteobacteria > Luteibacter) (part 1 of 8)
Derived from the reference map by orthology, which does not show that the pathway is active here.

Reaction sequence 1
(1) Acetyl-[acyl-carrier protein] + Malonyl-[acyl-carrier protein] <=> Acetoacetyl-[acp]. Acetyl-[acyl-carrier protein] + Malonyl-[acyl-carrier protein] <=> Acetoacetyl-[acp] + CO2 + Acyl-carrier protein (R04355, EC 2.3.1.179, 2.3.1.41). Catalysed by 3-oxoacyl-[acyl-carrier-protein] synthase I: L2Y96_01495, L2Y96_15705; 3-oxoacyl-[acyl-carrier-protein] synthase II: fabF (L2Y96_14355), L2Y96_15700.
(2) Acetoacetyl-[acp] <=> (3R)-3-Hydroxybutanoyl-[acyl-carrier protein]. (3R)-3-Hydroxybutanoyl-[acyl-carrier protein] + NADP+ <=> Acetoacetyl-[acp] + NADPH + H+ (R04533, EC 1.1.1.100). Catalysed by 3-oxoacyl-[acyl-carrier protein] reductase: L2Y96_01630, L2Y96_09600, L2Y96_11470, fabG (L2Y96_14365), L2Y96_15475, fabG (L2Y96_15730), L2Y96_19100.
(3) (3R)-3-Hydroxybutanoyl-[acyl-carrier protein] <=> But-2-enoyl-[acyl-carrier protein]. (3R)-3-Hydroxybutanoyl-[acyl-carrier protein] <=> But-2-enoyl-[acyl-carrier protein] + H2O (R04428, EC 4.2.1.59). Catalysed by 3-hydroxyacyl-[acyl-carrier-protein] dehydratase: fabZ (L2Y96_16965).
(4) But-2-enoyl-[acyl-carrier protein] <=> Butyryl-[acp]. Butyryl-[acp] + NAD+ <=> But-2-enoyl-[acyl-carrier protein] + NADH + H+ (R04429, EC 1.3.1.9). Catalysed by enoyl-[acyl-carrier protein] reductase / trans-2-enoyl-CoA reductase (NAD+): L2Y96_14555.
(5) Butyryl-[acp] + Malonyl-[acyl-carrier protein] <=> 3-Oxohexanoyl-[acp]. Butyryl-[acp] + Malonyl-[acyl-carrier protein] <=> 3-Oxohexanoyl-[acp] + CO2 + Acyl-carrier protein (R04952, EC 2.3.1.179, 2.3.1.41). Catalysed by 3-oxoacyl-[acyl-carrier-protein] synthase I: L2Y96_01495, L2Y96_15705; 3-oxoacyl-[acyl-carrier-protein] synthase II: fabF, L2Y96_15700.
(6) 3-Oxohexanoyl-[acp] <=> (3R)-3-Hydroxyhexanoyl-[acyl-carrier protein]. (3R)-3-Hydroxyhexanoyl-[acyl-carrier protein] + NADP+ <=> 3-Oxohexanoyl-[acp] + NADPH + H+ (R04953, EC 1.1.1.100). Catalysed by 3-oxoacyl-[acyl-carrier protein] reductase: L2Y96_01630, L2Y96_09600, L2Y96_11470, fabG, L2Y96_15475, L2Y96_19100.
(7) (3R)-3-Hydroxyhexanoyl-[acyl-carrier protein] <=> trans-Hex-2-enoyl-[acp]. (3R)-3-Hydroxyhexanoyl-[acyl-carrier protein] <=> trans-Hex-2-enoyl-[acp] + H2O (R04954, EC 4.2.1.59). Catalysed by 3-hydroxyacyl-[acyl-carrier-protein] dehydratase: fabZ.
(8) trans-Hex-2-enoyl-[acp] <=> Hexanoyl-[acp]. Hexanoyl-[acp] + NAD+ <=> trans-Hex-2-enoyl-[acp] + NADH + H+ (R04955, EC 1.3.1.9). Catalysed by enoyl-[acyl-carrier protein] reductase / trans-2-enoyl-CoA reductase (NAD+): L2Y96_14555.
(9) Hexanoyl-[acp] + Malonyl-[acyl-carrier protein] <=> 3-Oxooctanoyl-[acp]. Hexanoyl-[acp] + Malonyl-[acyl-carrier protein] <=> 3-Oxooctanoyl-[acp] + CO2 + Acyl-carrier protein (R04957, EC 2.3.1.179, 2.3.1.41). Catalysed by 3-oxoacyl-[acyl-carrier-protein] synthase I: L2Y96_01495, L2Y96_15705; 3-oxoacyl-[acyl-carrier-protein] synthase II: fabF, L2Y96_15700.
(10) 3-Oxooctanoyl-[acp] <=> (3R)-3-Hydroxyoctanoyl-[acyl-carrier protein]. (3R)-3-Hydroxyoctanoyl-[acyl-carrier protein] + NADP+ <=> 3-Oxooctanoyl-[acp] + NADPH + H+ (R04536, EC 1.1.1.100). Catalysed by 3-oxoacyl-[acyl-carrier protein] reductase: L2Y96_01630, L2Y96_09600, L2Y96_11470, fabG, L2Y96_15475, L2Y96_19100.
(11) (3R)-3-Hydroxyoctanoyl-[acyl-carrier protein] <=> trans-Oct-2-enoyl-[acp]. (3R)-3-Hydroxyoctanoyl-[acyl-carrier protein] <=> trans-Oct-2-enoyl-[acp] + H2O (R04537, EC 4.2.1.59). Catalysed by 3-hydroxyacyl-[acyl-carrier-protein] dehydratase: fabZ.
(12) trans-Oct-2-enoyl-[acp] <=> Octanoyl-[acp]. Octanoyl-[acp] + NAD+ <=> trans-Oct-2-enoyl-[acp] + NADH + H+ (R04958, EC 1.3.1.9). Catalysed by enoyl-[acyl-carrier protein] reductase / trans-2-enoyl-CoA reductase (NAD+): L2Y96_14555.
(13) Octanoyl-[acp] + Malonyl-[acyl-carrier protein] <=> 3-Oxodecanoyl-[acp]. Octanoyl-[acp] + Malonyl-[acyl-carrier protein] <=> 3-Oxodecanoyl-[acp] + CO2 + Acyl-carrier protein (R04960, EC 2.3.1.179, 2.3.1.41). Catalysed by 3-oxoacyl-[acyl-carrier-protein] synthase I: L2Y96_01495, L2Y96_15705; 3-oxoacyl-[acyl-carrier-protein] synthase II: fabF, L2Y96_15700.
(14) 3-Oxodecanoyl-[acp] <=> (3R)-3-Hydroxydecanoyl-[acyl-carrier protein]. (3R)-3-Hydroxydecanoyl-[acyl-carrier protein] + NADP+ <=> 3-Oxodecanoyl-[acp] + NADPH (R04534, EC 1.1.1.100). Catalysed by 3-oxoacyl-[acyl-carrier protein] reductase: L2Y96_01630, L2Y96_09600, L2Y96_11470, fabG, L2Y96_15475, L2Y96_19100.
(15) (3R)-3-Hydroxydecanoyl-[acyl-carrier protein] <=> trans-Dec-2-enoyl-[acp]. (3R)-3-Hydroxydecanoyl-[acyl-carrier protein] <=> trans-Dec-2-enoyl-[acp] + H2O (R04535, EC 4.2.1.59). Catalysed by 3-hydroxyacyl-[acyl-carrier-protein] dehydratase: fabZ.
(16) trans-Dec-2-enoyl-[acp] <=> Decanoyl-[acp]. Decanoyl-[acp] + NAD+ <=> trans-Dec-2-enoyl-[acp] + NADH + H+ (R04961, EC 1.3.1.9). Catalysed by enoyl-[acyl-carrier protein] reductase / trans-2-enoyl-CoA reductase (NAD+): L2Y96_14555.
(17) Decanoyl-[acp] + Malonyl-[acyl-carrier protein] <=> 3-Oxododecanoyl-[acp]. Decanoyl-[acp] + Malonyl-[acyl-carrier protein] <=> 3-Oxododecanoyl-[acp] + CO2 + Acyl-carrier protein (R04963, EC 2.3.1.179, 2.3.1.41). Catalysed by 3-oxoacyl-[acyl-carrier-protein] synthase I: L2Y96_01495, L2Y96_15705; 3-oxoacyl-[acyl-carrier-protein] synthase II: fabF, L2Y96_15700.
(18) 3-Oxododecanoyl-[acp] <=> (3R)-3-Hydroxydodecanoyl-[acyl-carrier protein]. (3R)-3-Hydroxydodecanoyl-[acyl-carrier protein] + NADP+ <=> 3-Oxododecanoyl-[acp] + NADPH + H+ (R04964, EC 1.1.1.100). Catalysed by 3-oxoacyl-[acyl-carrier protein] reductase: L2Y96_01630, L2Y96_09600, L2Y96_11470, fabG, L2Y96_15475, L2Y96_19100.
(19) (3R)-3-Hydroxydodecanoyl-[acyl-carrier protein] <=> trans-Dodec-2-enoyl-[acp]. (3R)-3-Hydroxydodecanoyl-[acyl-carrier protein] <=> trans-Dodec-2-enoyl-[acp] + H2O (R04965, EC 4.2.1.59). Catalysed by 3-hydroxyacyl-[acyl-carrier-protein] dehydratase: fabZ.
(20) trans-Dodec-2-enoyl-[acp] <=> Dodecanoyl-[acyl-carrier protein]. Dodecanoyl-[acyl-carrier protein] + NAD+ <=> trans-Dodec-2-enoyl-[acp] + NADH + H+ (R04724, EC 1.3.1.9). Catalysed by enoyl-[acyl-carrier protein] reductase / trans-2-enoyl-CoA reductase (NAD+): L2Y96_14555.
(21) Dodecanoyl-[acyl-carrier protein] + Malonyl-[acyl-carrier protein] <=> 3-Oxotetradecanoyl-[acp]. Dodecanoyl-[acyl-carrier protein] + Malonyl-[acyl-carrier protein] <=> 3-Oxotetradecanoyl-[acp] + CO2 + Acyl-carrier protein (R04726, EC 2.3.1.179, 2.3.1.41). Catalysed by 3-oxoacyl-[acyl-carrier-protein] synthase I: L2Y96_01495, L2Y96_15705; 3-oxoacyl-[acyl-carrier-protein] synthase II: fabF, L2Y96_15700.
(22) 3-Oxotetradecanoyl-[acp] <=> (3R)-3-Hydroxytetradecanoyl-[acyl-carrier protein]. (3R)-3-Hydroxytetradecanoyl-[acyl-carrier protein] + NADP+ <=> 3-Oxotetradecanoyl-[acp] + NADPH + H+ (R04566, EC 1.1.1.100). Catalysed by 3-oxoacyl-[acyl-carrier protein] reductase: L2Y96_01630, L2Y96_09600, L2Y96_11470, fabG, L2Y96_15475, L2Y96_19100.
(23) (3R)-3-Hydroxytetradecanoyl-[acyl-carrier protein] <=> trans-Tetradec-2-enoyl-[acp]. (3R)-3-Hydroxytetradecanoyl-[acyl-carrier protein] <=> trans-Tetradec-2-enoyl-[acp] + H2O (R04568, EC 4.2.1.59). Catalysed by 3-hydroxyacyl-[acyl-carrier-protein] dehydratase: fabZ.
(24) trans-Tetradec-2-enoyl-[acp] <=> Tetradecanoyl-[acp]. Tetradecanoyl-[acp] + NAD+ <=> trans-Tetradec-2-enoyl-[acp] + NADH + H+ (R04966, EC 1.3.1.9). Catalysed by enoyl-[acyl-carrier protein] reductase / trans-2-enoyl-CoA reductase (NAD+): L2Y96_14555.
(25) Tetradecanoyl-[acp] + Malonyl-[acyl-carrier protein] <=> 3-Oxohexadecanoyl-[acp]. Tetradecanoyl-[acp] + Malonyl-[acyl-carrier protein] <=> 3-Oxohexadecanoyl-[acp] + CO2 + Acyl-carrier protein (R04968, EC 2.3.1.179, 2.3.1.41). Catalysed by 3-oxoacyl-[acyl-carrier-protein] synthase I: L2Y96_01495, L2Y96_15705; 3-oxoacyl-[acyl-carrier-protein] synthase II: fabF, L2Y96_15700.
(26) 3-Oxohexadecanoyl-[acp] <=> (3R)-3-Hydroxypalmitoyl-[acyl-carrier protein]. (3R)-3-Hydroxypalmitoyl-[acyl-carrier protein] + NADP+ <=> 3-Oxohexadecanoyl-[acp] + NADPH + H+ (R04543, EC 1.1.1.100). Catalysed by 3-oxoacyl-[acyl-carrier protein] reductase: L2Y96_01630, L2Y96_09600, L2Y96_11470, fabG, L2Y96_15475, L2Y96_19100.
(27) (3R)-3-Hydroxypalmitoyl-[acyl-carrier protein] <=> trans-Hexadec-2-enoyl-[acp]. (3R)-3-Hydroxypalmitoyl-[acyl-carrier protein] <=> trans-Hexadec-2-enoyl-[acp] + H2O (R04544, EC 4.2.1.59). Catalysed by 3-hydroxyacyl-[acyl-carrier-protein] dehydratase: fabZ.
(28) trans-Hexadec-2-enoyl-[acp] <=> Hexadecanoyl-[acp]. Hexadecanoyl-[acp] + NAD+ <=> trans-Hexadec-2-enoyl-[acp] + NADH + H+ (R04969, EC 1.3.1.9). Catalysed by enoyl-[acyl-carrier protein] reductase / trans-2-enoyl-CoA reductase (NAD+): L2Y96_14555.

Reaction sequence 2
(1) Palmitoyl-CoA <=> trans-Hexadec-2-enoyl-CoA. Palmitoyl-CoA + FAD <=> trans-Hexadec-2-enoyl-CoA + FADH2 (R01279, EC 1.3.99.-). Catalysed by acyl-CoA dehydrogenase: L2Y96_05045.
(2) trans-Hexadec-2-enoyl-CoA <=> (S)-3-Hydroxyhexadecanoyl-CoA. (S)-3-Hydroxyhexadecanoyl-CoA <=> trans-Hexadec-2-enoyl-CoA + H2O (R04738, EC 4.2.1.17). Catalysed by 3-hydroxyacyl-CoA dehydrogenase / enoyl-CoA hydratase / 3-hydroxybutyryl-CoA epimerase: L2Y96_09255.
(3) (S)-3-Hydroxyhexadecanoyl-CoA <=> 3-Oxopalmitoyl-CoA. (S)-3-Hydroxyhexadecanoyl-CoA + NAD+ <=> 3-Oxopalmitoyl-CoA + NADH + H+ (R04737, EC 1.1.1.35). Catalysed by 3-hydroxyacyl-CoA dehydrogenase / enoyl-CoA hydratase / 3-hydroxybutyryl-CoA epimerase: L2Y96_09255; 3-hydroxyacyl-CoA dehydrogenase: L2Y96_11080.
(4) 3-Oxopalmitoyl-CoA <=> Tetradecanoyl-CoA + Acetyl-CoA. Tetradecanoyl-CoA + Acetyl-CoA <=> CoA + 3-Oxopalmitoyl-CoA (R03991, EC 2.3.1.16). Catalysed by acetyl-CoA acyltransferase: L2Y96_11085.
(5) Tetradecanoyl-CoA <=> trans-Tetradec-2-enoyl-CoA. Tetradecanoyl-CoA + FAD <=> trans-Tetradec-2-enoyl-CoA + FADH2 (R03990, EC 1.3.99.-). Catalysed by acyl-CoA dehydrogenase: L2Y96_05045.
(6) trans-Tetradec-2-enoyl-CoA <=> (S)-3-Hydroxytetradecanoyl-CoA. (S)-3-Hydroxytetradecanoyl-CoA <=> trans-Tetradec-2-enoyl-CoA + H2O (R04740, EC 4.2.1.17). Catalysed by 3-hydroxyacyl-CoA dehydrogenase / enoyl-CoA hydratase / 3-hydroxybutyryl-CoA epimerase: L2Y96_09255.
(7) (S)-3-Hydroxytetradecanoyl-CoA <=> 3-Oxotetradecanoyl-CoA. (S)-3-Hydroxytetradecanoyl-CoA + NAD+ <=> 3-Oxotetradecanoyl-CoA + NADH (R04739, EC 1.1.1.35). Catalysed by 3-hydroxyacyl-CoA dehydrogenase / enoyl-CoA hydratase / 3-hydroxybutyryl-CoA epimerase: L2Y96_09255; 3-hydroxyacyl-CoA dehydrogenase: L2Y96_11080.
(8) 3-Oxotetradecanoyl-CoA <=> Lauroyl-CoA + Acetyl-CoA. Lauroyl-CoA + Acetyl-CoA <=> CoA + 3-Oxotetradecanoyl-CoA (R03858, EC 2.3.1.16). Catalysed by acetyl-CoA acyltransferase: L2Y96_11085.
(9) Lauroyl-CoA <=> 2-trans-Dodecenoyl-CoA. Lauroyl-CoA + FAD <=> 2-trans-Dodecenoyl-CoA + FADH2 (R03857, EC 1.3.99.-). Catalysed by acyl-CoA dehydrogenase: L2Y96_05045.
(10) 2-trans-Dodecenoyl-CoA <=> (S)-3-Hydroxydodecanoyl-CoA. (S)-3-Hydroxydodecanoyl-CoA <=> 2-trans-Dodecenoyl-CoA + H2O (R04170, EC 4.2.1.17). Catalysed by 3-hydroxyacyl-CoA dehydrogenase / enoyl-CoA hydratase / 3-hydroxybutyryl-CoA epimerase: L2Y96_09255.
(11) (S)-3-Hydroxydodecanoyl-CoA <=> 3-Oxododecanoyl-CoA. (S)-3-Hydroxydodecanoyl-CoA + NAD+ <=> 3-Oxododecanoyl-CoA + NADH + H+ (R04741, EC 1.1.1.35). Catalysed by 3-hydroxyacyl-CoA dehydrogenase / enoyl-CoA hydratase / 3-hydroxybutyryl-CoA epimerase: L2Y96_09255; 3-hydroxyacyl-CoA dehydrogenase: L2Y96_11080.
(12) 3-Oxododecanoyl-CoA <=> Decanoyl-CoA + Acetyl-CoA. Decanoyl-CoA + Acetyl-CoA <=> CoA + 3-Oxododecanoyl-CoA (R04742, EC 2.3.1.16). Catalysed by acetyl-CoA acyltransferase: L2Y96_11085.
(13) Decanoyl-CoA <=> trans-Dec-2-enoyl-CoA. Decanoyl-CoA + FAD <=> trans-Dec-2-enoyl-CoA + FADH2 (R04754, EC 1.3.99.-). Catalysed by acyl-CoA dehydrogenase: L2Y96_05045.
(14) trans-Dec-2-enoyl-CoA <=> (S)-Hydroxydecanoyl-CoA. (S)-Hydroxydecanoyl-CoA <=> trans-Dec-2-enoyl-CoA + H2O (R04744, EC 4.2.1.17). Catalysed by 3-hydroxyacyl-CoA dehydrogenase / enoyl-CoA hydratase / 3-hydroxybutyryl-CoA epimerase: L2Y96_09255.
(15) (S)-Hydroxydecanoyl-CoA <=> 3-Oxodecanoyl-CoA. (S)-Hydroxydecanoyl-CoA + NAD+ <=> 3-Oxodecanoyl-CoA + NADH + H+ (R04743, EC 1.1.1.35). Catalysed by 3-hydroxyacyl-CoA dehydrogenase: L2Y96_11080.
(16) 3-Oxodecanoyl-CoA <=> Octanoyl-CoA + Acetyl-CoA. Octanoyl-CoA + Acetyl-CoA <=> CoA + 3-Oxodecanoyl-CoA (R03778, EC 2.3.1.16). Catalysed by acetyl-CoA acyltransferase: L2Y96_11085.
(17) Octanoyl-CoA <=> trans-Oct-2-enoyl-CoA. Octanoyl-CoA + FAD <=> trans-Oct-2-enoyl-CoA + FADH2 (R03777, EC 1.3.99.-). Catalysed by acyl-CoA dehydrogenase: L2Y96_05045.
(18) trans-Oct-2-enoyl-CoA <=> (S)-3-Hydroxyoctanoyl-CoA. (S)-3-Hydroxyoctanoyl-CoA <=> trans-Oct-2-enoyl-CoA + H2O (R04746, EC 4.2.1.17). Catalysed by 3-hydroxyacyl-CoA dehydrogenase / enoyl-CoA hydratase / 3-hydroxybutyryl-CoA epimerase: L2Y96_09255.
(19) (S)-3-Hydroxyoctanoyl-CoA <=> 3-Oxooctanoyl-CoA. (S)-3-Hydroxyoctanoyl-CoA + NAD+ <=> 3-Oxooctanoyl-CoA + NADH + H+ (R04745, EC 1.1.1.35). Catalysed by 3-hydroxyacyl-CoA dehydrogenase / enoyl-CoA hydratase / 3-hydroxybutyryl-CoA epimerase: L2Y96_09255; 3-hydroxyacyl-CoA dehydrogenase: L2Y96_11080.
(20) 3-Oxooctanoyl-CoA <=> Hexanoyl-CoA + Acetyl-CoA. Hexanoyl-CoA + Acetyl-CoA <=> CoA + 3-Oxooctanoyl-CoA (R04747, EC 2.3.1.16). Catalysed by acetyl-CoA acyltransferase: L2Y96_11085.
(21) Hexanoyl-CoA <=> trans-Hex-2-enoyl-CoA. Hexanoyl-CoA + FAD <=> trans-Hex-2-enoyl-CoA + FADH2 (R04751, EC 1.3.99.-). Catalysed by acyl-CoA dehydrogenase: L2Y96_05045.
(22) trans-Hex-2-enoyl-CoA <=> (S)-Hydroxyhexanoyl-CoA. (S)-Hydroxyhexanoyl-CoA <=> trans-Hex-2-enoyl-CoA + H2O (R04749, EC 4.2.1.17). Catalysed by 3-hydroxyacyl-CoA dehydrogenase / enoyl-CoA hydratase / 3-hydroxybutyryl-CoA epimerase: L2Y96_09255.
(23) (S)-Hydroxyhexanoyl-CoA <=> 3-Oxohexanoyl-CoA. (S)-Hydroxyhexanoyl-CoA + NAD+ <=> 3-Oxohexanoyl-CoA + NADH + H+ (R04748, EC 1.1.1.35). Catalysed by 3-hydroxyacyl-CoA dehydrogenase / enoyl-CoA hydratase / 3-hydroxybutyryl-CoA epimerase: L2Y96_09255; 3-hydroxyacyl-CoA dehydrogenase: L2Y96_11080.
(24) 3-Oxohexanoyl-CoA <=> Butanoyl-CoA + Acetyl-CoA. Acetyl-CoA + Butanoyl-CoA <=> CoA + 3-Oxohexanoyl-CoA (R01177, EC 2.3.1.16, 2.3.1.9). Catalysed by acetyl-CoA C-acetyltransferase: L2Y96_15755, L2Y96_21695; acetyl-CoA acyltransferase: L2Y96_11085.
(25) Butanoyl-CoA <=> Crotonoyl-CoA. Butanoyl-CoA + FAD <=> FADH2 + Crotonoyl-CoA (R01175, EC 1.3.99.-). Catalysed by acyl-CoA dehydrogenase: L2Y96_05045.
(26) Crotonoyl-CoA <=> (S)-3-Hydroxybutanoyl-CoA. (S)-3-Hydroxybutanoyl-CoA <=> Crotonoyl-CoA + H2O (R03026, EC 4.2.1.150, 4.2.1.17). Catalysed by short-chain-enoyl-CoA hydratase: L2Y96_05810; 3-hydroxyacyl-CoA dehydrogenase / enoyl-CoA hydratase / 3-hydroxybutyryl-CoA epimerase: L2Y96_09255.
(27) (S)-3-Hydroxybutanoyl-CoA <=> Acetoacetyl-CoA. (S)-3-Hydroxybutanoyl-CoA + NAD+ <=> Acetoacetyl-CoA + NADH + H+ (R01975, EC 1.1.1.35). Catalysed by 3-hydroxyacyl-CoA dehydrogenase / enoyl-CoA hydratase / 3-hydroxybutyryl-CoA epimerase: L2Y96_09255; 3-hydroxyacyl-CoA dehydrogenase: L2Y96_11080.
(28) Acetoacetyl-CoA <=> Acetyl-CoA. 2 Acetyl-CoA <=> CoA + Acetoacetyl-CoA (R00238, EC 2.3.1.16, 2.3.1.9). Catalysed by acetyl-CoA C-acetyltransferase: L2Y96_15755, L2Y96_21695; acetyl-CoA acyltransferase: L2Y96_11085.

Reaction sequence 3
(1) Acetyl-CoA + Oxaloacetate <=> Citrate. Citrate + CoA <=> Acetyl-CoA + H2O + Oxaloacetate (R00351, EC 2.3.3.1, 2.3.3.5). Catalysed by citrate synthase: L2Y96_03150; 2-methylcitrate synthase: prpC (L2Y96_05875).
(2) Citrate <=> Isocitrate. Citrate <=> cis-Aconitate + H2O (R01325, EC 4.2.1.3). Catalysed by aconitate hydratase: acnA (L2Y96_07600). Then: Isocitrate <=> cis-Aconitate + H2O (R01900, EC 4.2.1.3). Catalysed by aconitate hydratase: acnA. Alternatively: Citrate <=> Isocitrate (R01324, EC 4.2.1.3). Catalysed by aconitate hydratase: acnA.
(3) Isocitrate <=> 2-Oxoglutarate. Isocitrate + NADP+ <=> Oxalosuccinate + NADPH + H+ (R01899, EC 1.1.1.42). Catalysed by isocitrate dehydrogenase: L2Y96_20910. Then: Oxalosuccinate <=> 2-Oxoglutarate + CO2 (R00268, EC 1.1.1.42). Catalysed by isocitrate dehydrogenase: L2Y96_20910. Alternatively: Isocitrate + NADP+ <=> 2-Oxoglutarate + CO2 + NADPH + H+ (R00267, EC 1.1.1.42). Catalysed by isocitrate dehydrogenase: L2Y96_20910. Alternatively: Isocitrate + NAD+ <=> 2-Oxoglutarate + CO2 + NADH + H+ (R00709, EC 1.1.1.41). Catalysed by isocitrate dehydrogenase (NAD+): L2Y96_14850.
(4) 2-Oxoglutarate + Enzyme N6-(lipoyl)lysine => [Dihydrolipoyllysine-residue succinyltransferase] S-succinyldihydrolipoyllysine. 2-Oxoglutarate + Thiamin diphosphate <=> 3-Carboxy-1-hydroxypropyl-ThPP + CO2 (R00621, EC 1.2.4.2). Catalysed by 2-oxoglutarate dehydrogenase E1 component: L2Y96_14055. Then: 3-Carboxy-1-hydroxypropyl-ThPP + Enzyme N6-(lipoyl)lysine <=> [Dihydrolipoyllysine-residue succinyltransferase] S-succinyldihydrolipoyllysine + Thiamin diphosphate (R03316, EC 1.2.4.2). Catalysed by 2-oxoglutarate dehydrogenase E1 component: L2Y96_14055. Alternatively: 2-Oxoglutarate + Enzyme N6-(lipoyl)lysine <=> [Dihydrolipoyllysine-residue succinyltransferase] S-succinyldihydrolipoyllysine + CO2 (R01700, EC 1.2.4.2). Catalysed by 2-oxoglutarate dehydrogenase E1 component: L2Y96_14055.
(5) [Dihydrolipoyllysine-residue succinyltransferase] S-succinyldihydrolipoyllysine => Succinyl-CoA + Enzyme N6-(dihydrolipoyl)lysine. Succinyl-CoA + Enzyme N6-(dihydrolipoyl)lysine <=> CoA + [Dihydrolipoyllysine-residue succinyltransferase] S-succinyldihydrolipoyllysine (R02570, EC 2.3.1.61). Catalysed by 2-oxoglutarate dehydrogenase E2 component (dihydrolipoamide succinyltransferase): odhB (L2Y96_14060).
(6) Enzyme N6-(dihydrolipoyl)lysine <=> Enzyme N6-(lipoyl)lysine. Enzyme N6-(dihydrolipoyl)lysine + NAD+ <=> Enzyme N6-(lipoyl)lysine + NADH + H+ (R07618, EC 1.8.1.4). Catalysed by dihydrolipoyl dehydrogenase: lpdA (L2Y96_14065), lpdA (L2Y96_19415).
(7) Succinyl-CoA <=> Succinate. ATP + Succinate + CoA <=> ADP + Orthophosphate + Succinyl-CoA (R00405, EC 6.2.1.5). Catalysed by succinyl-CoA synthetase alpha subunit: sucD (L2Y96_18425); succinyl-CoA synthetase beta subunit: sucC (L2Y96_18430). Alternatively: Succinyl-CoA + Acetate <=> Acetyl-CoA + Succinate (R10343, EC 2.8.3.18). Catalysed by succinyl-CoA:acetate CoA-transferase: L2Y96_05775.
(8) Succinate <=> Fumarate. Quinone + Succinate <=> Hydroquinone + Fumarate (R02164, EC 1.3.5.1). Catalysed by succinate dehydrogenase flavoprotein subunit: sdhA (L2Y96_09740); succinate dehydrogenase iron-sulfur subunit: L2Y96_09745; succinate dehydrogenase cytochrome b subunit: sdhC (L2Y96_09730); succinate dehydrogenase membrane anchor subunit: sdhD (L2Y96_09735).
(9) Fumarate <=> (S)-Malate. (S)-Malate <=> Fumarate + H2O (R01082, EC 4.2.1.2). Catalysed by fumarate hydratase, class I: L2Y96_13195; fumarate hydratase, class II: L2Y96_14035.
(10) (S)-Malate <=> Oxaloacetate. (S)-Malate + NAD+ <=> Oxaloacetate + NADH + H+ (R00342, EC 1.1.1.37). Catalysed by malate dehydrogenase: L2Y96_08955.

Reaction sequence 4
(1) 5-Phospho-alpha-D-ribose 1-diphosphate + L-Glutamine <=> 5-Phosphoribosylamine. 5-Phosphoribosylamine + Diphosphate + L-Glutamate <=> L-Glutamine + 5-Phospho-alpha-D-ribose 1-diphosphate + H2O (R01072, EC 2.4.2.14). Catalysed by amidophosphoribosyltransferase: purF (L2Y96_14915).
(2) 5-Phosphoribosylamine <=> 5'-Phosphoribosylglycinamide. ATP + 5-Phosphoribosylamine + Glycine <=> ADP + Orthophosphate + 5'-Phosphoribosylglycinamide (R04144, EC 6.3.4.13). Catalysed by phosphoribosylamine---glycine ligase: purD (L2Y96_01325).
(3) 5'-Phosphoribosylglycinamide <=> 5'-Phosphoribosyl-N-formylglycinamide. 10-Formyltetrahydrofolate + 5'-Phosphoribosylglycinamide <=> Tetrahydrofolate + 5'-Phosphoribosyl-N-formylglycinamide (R04325, EC 2.1.2.2). Catalysed by phosphoribosylglycinamide formyltransferase 1: purN (L2Y96_05150). Alternatively: Formate + ATP + 5'-Phosphoribosylglycinamide <=> ADP + Orthophosphate + 5'-Phosphoribosyl-N-formylglycinamide (R06974, EC 6.3.1.21). Catalysed by phosphoribosylglycinamide formyltransferase 2: purT (L2Y96_06435).
(4) 5'-Phosphoribosyl-N-formylglycinamide <=> 2-(Formamido)-N1-(5'-phosphoribosyl)acetamidine. ATP + 5'-Phosphoribosyl-N-formylglycinamide + L-Glutamine + H2O <=> ADP + Orthophosphate + 2-(Formamido)-N1-(5'-phosphoribosyl)acetamidine + L-Glutamate (R04463, EC 6.3.5.3). Catalysed by phosphoribosylformylglycinamidine synthase: purL (L2Y96_17705).
(5) 2-(Formamido)-N1-(5'-phosphoribosyl)acetamidine <=> Aminoimidazole ribotide. ATP + 2-(Formamido)-N1-(5'-phosphoribosyl)acetamidine <=> ADP + Orthophosphate + Aminoimidazole ribotide (R04208, EC 6.3.3.1). Catalysed by phosphoribosylformylglycinamidine cyclo-ligase: purM (L2Y96_05155).
(6) Aminoimidazole ribotide <=> 5-Carboxyamino-1-(5-phospho-D-ribosyl)imidazole. ATP + Aminoimidazole ribotide + HCO3- <=> ADP + Orthophosphate + 5-Carboxyamino-1-(5-phospho-D-ribosyl)imidazole (R07404, EC 6.3.4.18). Catalysed by 5-(carboxyamino)imidazole ribonucleotide synthase: L2Y96_06810.
(7) 5-Carboxyamino-1-(5-phospho-D-ribosyl)imidazole <=> 1-(5-Phospho-D-ribosyl)-5-amino-4-imidazolecarboxylate (R07405, EC 5.4.99.18). Catalysed by 5-(carboxyamino)imidazole ribonucleotide mutase: purE (L2Y96_06805).
(8) 1-(5-Phospho-D-ribosyl)-5-amino-4-imidazolecarboxylate <=> 1-(5'-Phosphoribosyl)-5-amino-4-(N-succinocarboxamide)-imidazole. ATP + 1-(5-Phospho-D-ribosyl)-5-amino-4-imidazolecarboxylate + L-Aspartate <=> ADP + Orthophosphate + 1-(5'-Phosphoribosyl)-5-amino-4-(N-succinocarboxamide)-imidazole (R04591, EC 6.3.2.6). Catalysed by phosphoribosylaminoimidazole-succinocarboxamide synthase: L2Y96_19365.
(9) 1-(5'-Phosphoribosyl)-5-amino-4-(N-succinocarboxamide)-imidazole <=> 1-(5'-Phosphoribosyl)-5-amino-4-imidazolecarboxamide. 1-(5'-Phosphoribosyl)-5-amino-4-(N-succinocarboxamide)-imidazole <=> Fumarate + 1-(5'-Phosphoribosyl)-5-amino-4-imidazolecarboxamide (R04559, EC 4.3.2.2). Catalysed by adenylosuccinate lyase: purB (L2Y96_14040).
(10) 1-(5'-Phosphoribosyl)-5-amino-4-imidazolecarboxamide <=> 1-(5'-Phosphoribosyl)-5-formamido-4-imidazolecarboxamide. 10-Formyltetrahydrofolate + 1-(5'-Phosphoribosyl)-5-amino-4-imidazolecarboxamide <=> Tetrahydrofolate + 1-(5'-Phosphoribosyl)-5-formamido-4-imidazolecarboxamide (R04560, EC 2.1.2.3). Catalysed by phosphoribosylaminoimidazolecarboxamide formyltransferase / IMP cyclohydrolase: purH (L2Y96_03065).
(11) 1-(5'-Phosphoribosyl)-5-formamido-4-imidazolecarboxamide <=> IMP. IMP + H2O <=> 1-(5'-Phosphoribosyl)-5-formamido-4-imidazolecarboxamide (R01127, EC 3.5.4.10). Catalysed by phosphoribosylaminoimidazolecarboxamide formyltransferase / IMP cyclohydrolase: purH.

Reaction sequence 5
(1) beta-D-Glucose 6-phosphate <=> D-Glucono-1,5-lactone 6-phosphate. beta-D-Glucose 6-phosphate + NADP+ <=> D-Glucono-1,5-lactone 6-phosphate + NADPH + H+ (R02736, EC 1.1.1.363, 1.1.1.49). Catalysed by glucose-6-phosphate 1-dehydrogenase: zwf (L2Y96_05265), zwf (L2Y96_10835), zwf (L2Y96_22310). Alternatively: beta-D-Glucose 6-phosphate + NAD+ <=> D-Glucono-1,5-lactone 6-phosphate + NADH + H+ (R10907, EC 1.1.1.363). Catalysed by glucose-6-phosphate 1-dehydrogenase: zwf.
(2) D-Glucono-1,5-lactone 6-phosphate <=> 6-Phospho-D-gluconate. D-Glucono-1,5-lactone 6-phosphate + H2O <=> 6-Phospho-D-gluconate (R02035, EC 3.1.1.31). Catalysed by 6-phosphogluconolactonase: pgl (L2Y96_22305).
(3) 6-Phospho-D-gluconate <=> D-Ribulose 5-phosphate. 6-Phospho-D-gluconate + NADP+ <=> D-Ribulose 5-phosphate + CO2 + NADPH + H+ (R01528, EC 1.1.1.44). Catalysed by 6-phosphogluconate dehydrogenase: gnd (L2Y96_08965), gndA (L2Y96_13555). Alternatively: 6-Phospho-D-gluconate + NAD+ <=> D-Ribulose 5-phosphate + CO2 + NADH + H+ (R10221, EC 1.1.1.343). Catalysed by 6-phosphogluconate dehydrogenase: gnd, gndA.
(4) D-Ribulose 5-phosphate <=> D-Xylulose 5-phosphate (R01529, EC 5.1.3.1). Catalysed by ribulose-phosphate 3-epimerase: rpe (L2Y96_19350).
(5) From the product of step 3: D-Ribulose 5-phosphate <=> D-Ribose 5-phosphate. D-Ribose 5-phosphate <=> D-Ribulose 5-phosphate (R01056, EC 5.3.1.6). Catalysed by ribose 5-phosphate isomerase A: rpiA (L2Y96_20055).
(6) D-Ribose 5-phosphate + D-Xylulose 5-phosphate <=> Sedoheptulose 7-phosphate + D-Glyceraldehyde 3-phosphate. Sedoheptulose 7-phosphate + D-Glyceraldehyde 3-phosphate <=> D-Ribose 5-phosphate + D-Xylulose 5-phosphate (R01641, EC 2.2.1.1). Catalysed by transketolase: tkt (L2Y96_04705).
(7) Sedoheptulose 7-phosphate + D-Glyceraldehyde 3-phosphate <=> D-Erythrose 4-phosphate + D-Fructose 6-phosphate (R08575, EC 2.2.1.2). Catalysed by transaldolase: tal (L2Y96_02270).
(8) D-Erythrose 4-phosphate + D-Xylulose 5-phosphate <=> D-Fructose 6-phosphate + D-Glyceraldehyde 3-phosphate. D-Fructose 6-phosphate + D-Glyceraldehyde 3-phosphate <=> D-Erythrose 4-phosphate + D-Xylulose 5-phosphate (R01067, EC 2.2.1.1). Catalysed by transketolase: tkt.
(9) D-Fructose 6-phosphate <=> alpha-D-Glucose 6-phosphate. alpha-D-Glucose 6-phosphate <=> D-Fructose 6-phosphate (R13199, EC 5.3.1.9). Catalysed by glucose-6-phosphate isomerase: pgi (L2Y96_14770).
(10) alpha-D-Glucose 6-phosphate <=> beta-D-Glucose 6-phosphate (R02739, EC 5.3.1.9). Catalysed by glucose-6-phosphate isomerase: pgi.

Reaction sequence 6
(1) Pyruvate <=> (S)-2-Acetolactate. (S)-2-Acetolactate + CO2 <=> 2 Pyruvate (R00226, EC 2.2.1.6). Catalysed by acetolactate synthase I/II/III large subunit: ilvB (L2Y96_21350); acetolactate synthase I/III small subunit: ilvN (L2Y96_21355).
(2) (S)-2-Acetolactate <=> 3-Hydroxy-3-methyl-2-oxobutanoic acid (R05071, EC 1.1.1.86). Catalysed by ketol-acid reductoisomerase: ilvC (L2Y96_21345).
(3) 3-Hydroxy-3-methyl-2-oxobutanoic acid => (R)-2,3-Dihydroxy-3-methylbutanoate. (R)-2,3-Dihydroxy-3-methylbutanoate + NADP+ <=> 3-Hydroxy-3-methyl-2-oxobutanoic acid + NADPH + H+ (R04440, EC 1.1.1.86). Catalysed by ketol-acid reductoisomerase: ilvC.
Alternative to steps 2-3: (S)-2-Acetolactate => (R)-2,3-Dihydroxy-3-methylbutanoate. (R)-2,3-Dihydroxy-3-methylbutanoate + NADP+ <=> (S)-2-Acetolactate + NADPH + H+ (R04439, EC 1.1.1.86). Catalysed by ketol-acid reductoisomerase: ilvC.
(4) (R)-2,3-Dihydroxy-3-methylbutanoate <=> 3-Methyl-2-oxobutanoic acid. (R)-2,3-Dihydroxy-3-methylbutanoate <=> 3-Methyl-2-oxobutanoic acid + H2O (R04441, EC 4.2.1.9). Catalysed by dihydroxy-acid dehydratase: ilvD (L2Y96_21340).
(5) 3-Methyl-2-oxobutanoic acid <=> L-Valine. L-Valine + 2-Oxoglutarate <=> 3-Methyl-2-oxobutanoic acid + L-Glutamate (R01214, EC 2.6.1.42). Catalysed by branched-chain amino acid aminotransferase: L2Y96_03735, L2Y96_21320.
(6) New starting compound: 2-Oxobutanoate <=> (S)-2-Aceto-2-hydroxybutanoate. Pyruvate + 2-Oxobutanoate <=> (S)-2-Aceto-2-hydroxybutanoate + CO2 (R08648, EC 2.2.1.6). Catalysed by acetolactate synthase I/II/III large subunit: ilvB; acetolactate synthase I/III small subunit: ilvN.
(7) (S)-2-Aceto-2-hydroxybutanoate <=> (R)-3-Hydroxy-3-methyl-2-oxopentanoate (R05069, EC 1.1.1.86). Catalysed by ketol-acid reductoisomerase: ilvC.
(8) (R)-3-Hydroxy-3-methyl-2-oxopentanoate => (R)-2,3-Dihydroxy-3-methylpentanoate. (R)-2,3-Dihydroxy-3-methylpentanoate + NADP+ <=> (R)-3-Hydroxy-3-methyl-2-oxopentanoate + NADPH + H+ (R05068, EC 1.1.1.86). Catalysed by ketol-acid reductoisomerase: ilvC.
(9) (R)-2,3-Dihydroxy-3-methylpentanoate <=> (S)-3-Methyl-2-oxopentanoic acid. (R)-2,3-Dihydroxy-3-methylpentanoate <=> (S)-3-Methyl-2-oxopentanoic acid + H2O (R05070, EC 4.2.1.9). Catalysed by dihydroxy-acid dehydratase: ilvD.
(10) (S)-3-Methyl-2-oxopentanoic acid <=> L-Isoleucine. L-Isoleucine + 2-Oxoglutarate <=> (S)-3-Methyl-2-oxopentanoic acid + L-Glutamate (R02199, EC 2.6.1.42). Catalysed by branched-chain amino acid aminotransferase: L2Y96_03735, L2Y96_21320.

Reaction sequence 7
(1) 5-Phospho-alpha-D-ribose 1-diphosphate <=> 1-(5-Phospho-D-ribosyl)-ATP. 1-(5-Phospho-D-ribosyl)-ATP + Diphosphate <=> ATP + 5-Phospho-alpha-D-ribose 1-diphosphate (R01071, EC 2.4.2.17). Catalysed by ATP phosphoribosyltransferase: hisG (L2Y96_07520).
(2) 1-(5-Phospho-D-ribosyl)-ATP <=> Phosphoribosyl-AMP. 1-(5-Phospho-D-ribosyl)-ATP + H2O <=> Phosphoribosyl-AMP + Diphosphate (R04035, EC 3.6.1.31). Catalysed by phosphoribosyl-AMP cyclohydrolase / phosphoribosyl-ATP pyrophosphohydrolase: hisIE (L2Y96_07555).
(3) Phosphoribosyl-AMP <=> 5-(5-Phospho-D-ribosylaminoformimino)-1-(5-phosphoribosyl)-imidazole-4-carboxamide. Phosphoribosyl-AMP + H2O <=> 5-(5-Phospho-D-ribosylaminoformimino)-1-(5-phosphoribosyl)-imidazole-4-carboxamide (R04037, EC 3.5.4.19). Catalysed by phosphoribosyl-AMP cyclohydrolase / phosphoribosyl-ATP pyrophosphohydrolase: hisIE.
(4) 5-(5-Phospho-D-ribosylaminoformimino)-1-(5-phosphoribosyl)-imidazole-4-carboxamide <=> N-(5'-Phospho-D-1'-ribulosylformimino)-5-amino-1-(5''-phospho-D-ribosyl)-4-imidazolecarboxamide (R04640, EC 5.3.1.16). Catalysed by phosphoribosylformimino-5-aminoimidazole carboxamide ribotide isomerase: hisA (L2Y96_07545).

This pathway is Metabolic pathways - Luteibacter aegosomaticola.
KEGG pathway laes01100
Class: Pathway map
